Biosynthesis of steroids: Terpenoid backbone synthesis in an organism or community that the file does not name
Subsystem of BiGG (Jingyi-Cai/OptME), a genome-scale metabolic model of an organism or community that the file does not name. It holds 7 reactions.
The model file names no subsystems; reactions are grouped by the subsystem or pathway that their identifiers have in BiGG, VMH, KEGG or MetaCyc, so a group may be only a fragment of its pathway.

reaction | equation | compartment | EC | gene rule | PMID
CMS_h: 2-C-methyl-D-erythritol 4-phosphate cytidylyltransferase | 2-C-methyl-D-erythritol 4-phosphate + CTP + H+ => 4-(cytidine 5'-diphospho)-2-C-methyl-D-erythritol + Diphosphate | chloroplast | 2.7.7.60 | - | -
HMBDPO_h: 4-hydroxy-3-methylbut-2-en-1-yl-diphosphate:oxidized ferredoxin oxidoreductase | 2-C-methyl-D-erythritol 2,4-cyclodiphosphate + 2 Reduced ferredoxin + H+ => 2 Oxidized ferredoxin + 1-hydroxy-2-methyl-2-(E)-butenyl 4-diphosphate + H2O | chloroplast | - | - | -
GPPS_h: Geranyl pyrophosphate synthase, chloroplast | Dimethylallyl diphosphate + Isopentenyl diphosphate => Geranyl diphosphate + Diphosphate | chloroplast | - | - | -
FPPS_h: Farnesyl pyrophosphate synthase | Geranyl diphosphate + Isopentenyl diphosphate => Farnesyl diphosphate + Diphosphate | chloroplast | - | - | -
GGPS_h: Geranylgeranyl diphosphate synthase | Farnesyl diphosphate + Isopentenyl diphosphate => Geranylgeranyl diphosphate + Diphosphate | chloroplast | - | - | -
NPDPS_h: All-trans-nonaprenyl-diphosphate synthase [geranyl-diphosphate specific] | Geranyl diphosphate + 7 Isopentenyl diphosphate => All-trans-Nonaprenyl diphosphate + 7 Diphosphate | chloroplast | - | - | -
NPDPS_m: All-trans-nonaprenyl-diphosphate synthase [geranyl-diphosphate specific] | Geranyl diphosphate + 7 Isopentenyl diphosphate => All-trans-Nonaprenyl diphosphate + 7 Diphosphate | mitochondrion | - | - | -